# Cardiolipin Biosynthesis CL(18:1(9Z)/20:3(11Z,14Z,17Z)/18:0/20:3(11Z,14Z,17Z)) (SMP0215389, PW217082)

Organism: Homo sapiens
Category: Metabolite Pathway / Metabolic

## Summary
Cardiolipin (CL) is an important component of the inner mitochondrial membrane where it constitutes about 20% of the total lipid composition. It is essential for the optimal function of numerous enzymes that are involved in mitochondrial energy metabolism (Wikipedia). Cardiolipin biosynthesis occurs mainly in the mitochondria, but there also exists an alternative synthesis route for CDP-diacylglycerol that takes place in the endoplasmic reticulum. This second route may supplement this pathway. All membrane-localized enzymes are coloured dark green in the image. First, dihydroxyacetone phosphate (or glycerone phosphate) from glycolysis is used by the cytosolic enzyme glycerol-3-phosphate dehydrogenase [NAD(+)] to synthesize sn-glycerol 3-phosphate. Second, the mitochondrial outer membrane enzyme glycerol-3-phosphate acyltransferase esterifies an acyl-group to the sn-1 position of sn-glycerol 3-phosphate to form 1-acyl-sn-glycerol 3-phosphate (lysophosphatidic acid or LPA). Third, the enzyme 1-acyl-sn-glycerol-3-phosphate acyltransferase converts LPA into phosphatidic acid (PA or 1,2-diacyl-sn-glycerol 3-phosphate) by esterifying an acyl-group to the sn-2 position of the glycerol backbone. PA is then transferred to the inner mitochondrial membrane to continue cardiolipin synthesis. Fourth, magnesium-dependent phosphatidate cytidylyltransferase catalyzes the conversion of PA into CDP-diacylglycerol. Fifth, CDP-diacylglycerol--glycerol-3-phosphate 3-phosphatidyltransferase synthesizes phosphatidylglycerophosphate (PGP). Sixth, phosphatidylglycerophosphatase and protein-tyrosine phosphatase dephosphorylates PGP to form phosphatidylglycerol (PG). Last, cardiolipin synthase catalyzes the synthesis of cardiolipin by transferring a phosphatidyl group from a second CDP-diacylglycerol to PG. It requires a divalent metal cation cofactor.

## Proteins
Glycerol-3-phosphate dehydrogenase [NAD(+)], cytoplasmic (GPD1, P21695); 1-Acyl-sn-glycerol-3-phosphate acyltransferase epsilon (AGPAT5, Q9NUQ2); Phosphatidate cytidylyltransferase 2 (CDS2, O95674); CDP-diacylglycerol--glycerol-3-phosphate 3-phosphatidyltransferase, mitochondrial (PGS1, Q32NB8); Phosphatidylglycerophosphatase and protein-tyrosine phosphatase 1 (PTPMT1, Q8WUK0); Cardiolipin synthase (CRLS1, Q9UJA2); Glycerol-3-phosphate acyltransferase

## Genes in the diagram
GPAM

## Metabolites
Coenzyme A; Cytidine monophosphate; Cytidine triphosphate; Dihydroxyacetone phosphate; Eicosatrienoyl-CoA; Glycerol 3-phosphate; Hydrogen Ion; LysoPA(18:1(9Z)/0:0); NAD; NADH; Oleoyl-CoA; PG(16:0/16:0); Phosphate; Pyrophosphate; Water

## Reactions among these elements
1. Dihydroxyacetone phosphate + NADH => Glycerol 3-phosphate + NAD; enzyme: Glycerol-3-phosphate dehydrogenase [NAD(+)], cytoplasmic (GPD1)
2. Oleoyl-CoA + Glycerol 3-phosphate => Coenzyme A + LysoPA(18:1(9Z)/0:0); enzyme: Glycerol-3-phosphate acyltransferase (GPAM), glycerol-3-phosphate acyltransferase

## References
PMID 16678169, PMID 21173190, PMID 22409430, PMID 16460752, PMID 24549054, PMID 7772607, PMID 14702039, PMID 17974005